Glycolysis / Gluconeogenesis in Serratia symbiotica str. 'Cinara cedri'
Subsystem of Path2Models BMID000000141640, a genome-scale metabolic model of Serratia symbiotica str. 'Cinara cedri'. It holds 21 reactions and 15 genes.
The model assigns no subsystems; reactions are grouped by the KEGG pathway of their KEGG reaction, so a group may be only a fragment of its pathway. Arrows are two-way because the pipeline did not curate directions.

- D-fructofuranose 1,6-bisphosphate(4-) <-> D-glyceraldehyde 3-phosphate + glycerone phosphate in the intracellular. D-fructose-1,6-bisphosphate D-glyceraldehyde-3-phosphate-lyase (glycerone-phosphate-forming) (EC 4.1.2.13), encoded by SCc_186.
- H(+) + NADH(2-) + 3-phosphonato-D-glyceroyl phosphate(4-) <-> D-glyceraldehyde 3-phosphate + NAD(+) + phosphate in the intracellular. D-glyceraldehyde-3-phosphate:NAD+ oxidoreductase (phosphorylating) (EC 1.2.1.12, 1.2.1.13, 1.2.1.59), encoded by SCc_448.
- glycerone phosphate <-> D-glyceraldehyde 3-phosphate in the intracellular. D-glyceraldehyde-3-phosphate aldose-ketose-isomerase (EC 5.3.1.1), encoded by SCc_676.
- H(+) + 3-phosphonato-D-glyceroyl phosphate(4-) + NADPH <-> NADP(+) + D-glyceraldehyde 3-phosphate + phosphate in the intracellular. D-glyceraldehyde-3-phosphate:NADP+ oxidoreductase (phosphorylating) (EC 1.2.1.13, 1.2.1.59), encoded by SCc_448.
- H(+) + NADH(2-) + Enzyme N6-(lipoyl)lysine <-> dihydrolipoylprotein + NAD(+) in the intracellular. enzyme N6-(dihydrolipoyl)lysine:NAD+ oxidoreductase (EC 1.8.1.4), encoded by SCc_572 or SCc_573 or SCc_574.
- dihydrolipoylprotein + acetyl-CoA(4-) <-> CoA + [Dihydrolipoyllysine-residue acetyltransferase] S-acetyldihydrolipoyllysine in the intracellular. acetyl-CoA:enzyme N6-(dihydrolipoyl)lysine S-acetyltransferase (EC 2.3.1.12), encoded by SCc_573 or SCc_572 or SCc_574.
- H(+) + [Dihydrolipoyllysine-residue acetyltransferase] S-acetyldihydrolipoyllysine + Thiamine diphosphate <-> 2-Hydroxyethyl-ThPP + Enzyme N6-(lipoyl)lysine in the intracellular. R03270 (EC 1.2.4.1), encoded by SCc_574 or SCc_572 or SCc_573.
- H(+) + H(+) + pyruvate + Thiamine diphosphate <-> CO(2) + 2-Hydroxyethyl-ThPP in the intracellular. pyruvate:thiamin diphosphate acetaldehydetransferase (decarboxylating) (EC 1.2.4.1, 2.2.1.6, 4.1.1.1), encoded by SCc_574 or SCc_572 or SCc_573.
- H(+) + CO(2) + reduced ferredoxin + acetyl-CoA(4-) <-> CoA + oxidized ferredoxin + pyruvate in the intracellular. pyruvate:ferredoxin 2-oxidoreductase (CoA-acetylating) (EC 1.2.7.-, 1.2.7.1), encoded by SCc_572 or SCc_573 or SCc_574.
- pyruvate + ATP <-> H(+) + ADP + phosphoenolpyruvate in the intracellular. ATP:pyruvate 2-O-phosphotransferase (EC 2.7.1.40), encoded by SCc_388 or SCc_564.
- H2O + phosphoenolpyruvate <-> 2-phospho-D-glycerate in the intracellular. 2-phospho-D-glycerate hydro-lyase (phosphoenolpyruvate-forming) (EC 4.2.1.11), encoded by SCc_150.
- 3-phospho-D-glycerate <-> 2-phospho-D-glycerate in the intracellular. 2-Phospho-D-glycerate 2,3-phosphomutase (EC 5.4.2.1, 5.4.2.4), encoded by SCc_296.
- H(+) + D-fructofuranose 1,6-bisphosphate(4-) + ADP <-> ATP + beta-D-fructofuranose 6-phosphate(2-) in the intracellular. ATP:D-fructose-6-phosphate 1-phosphotransferase (EC 2.7.1.11), encoded by SCc_678.
- beta-D-fructofuranose 6-phosphate(2-) <-> alpha-D-glucose 6-phosphate(2-) in the intracellular. alpha-D-Glucose 6-phosphate ketol-isomerase (EC 5.3.1.9), encoded by SCc_014.
- 2 H(+) + alpha-D-glucose 6-phosphate(2-) + Protein histidine <-> D-glucopyranose + Protein N(pi)-phospho-L-histidine in the intracellular. Protein-N(pai)-phosphohistidine:sugar N(pai)-phosphotransferase (EC 2.7.1.69), encoded by SCc_442.
- alpha-D-glucose 6-phosphate(2-) <-> alpha-D-glucose 1-phosphate(2-) in the intracellular. alpha-D-Glucose 1-phosphate 1,6-phosphomutase (EC 5.4.2.10, 5.4.2.2, 5.4.2.5, 5.4.2.6, 5.4.2.8), encoded by SCc_253.
- alpha-D-glucose 6-phosphate(2-) <-> beta-D-glucose 6-phosphate(2-) in the intracellular. alpha-D-Glucose 6-phosphate ketol-isomerase (EC 5.1.3.15, 5.3.1.9), encoded by SCc_014.
- beta-D-fructofuranose 6-phosphate(2-) <-> beta-D-glucose 6-phosphate(2-) in the intracellular. D-glucose-6-phosphate aldose-ketose-isomerase (EC 5.3.1.9), encoded by SCc_014.
- H2O + D-fructofuranose 1,6-bisphosphate(4-) <-> beta-D-fructofuranose 6-phosphate(2-) + phosphate in the intracellular. D-Fructose-1,6-bisphosphate 1-phosphohydrolase (EC 3.1.3.11), encoded by SCc_678.
- H(+) + AMP + D-fructofuranose 1,6-bisphosphate(4-) <-> ADP + beta-D-fructofuranose 6-phosphate(2-) in the intracellular. ADP:D-fructose-6-phosphate 1-phosphotransferase (EC 2.7.1.146), encoded by SCc_678.
- 3-phosphonato-D-glyceroyl phosphate(4-) + ADP <-> 3-phospho-D-glycerate + ATP in the intracellular. ATP:3-phospho-D-glycerate 1-phosphotransferase (EC 2.7.2.3), encoded by SCc_185.

Genes: SCc_186, SCc_574, SCc_572, SCc_573, SCc_388, SCc_564, SCc_150, SCc_296, SCc_448, SCc_676, SCc_678, SCc_442, SCc_014, SCc_253, SCc_185